Pathway: Metabolic pathways - Malaciobacter mytili (part 1 of 6)
KEGG pathway amyt01100
Organism: Malaciobacter mytili (Prokaryotes > Bacteria > Campylobacterota > Malaciobacter)
The steps and any description are KEGG's general ones. This genome's genes are matched to them by orthology.
Class: Pathway map

Fatty acid biosynthesis, elongation (module M00083, complete in this genome):
1. Acetyl-[acyl-carrier protein] + Malonyl-[acyl-carrier protein] <=> Acetoacetyl-[acp]. Acetyl-[acyl-carrier protein] + Malonyl-[acyl-carrier protein] <=> Acetoacetyl-[acp] + CO2 + Acyl-carrier protein (R04355, EC 2.3.1.179, 2.3.1.41). Catalysed by 3-oxoacyl-[acyl-carrier-protein] synthase I: AMYT_0244; 3-oxoacyl-[acyl-carrier-protein] synthase II: fabF (AMYT_0362).
2. Acetoacetyl-[acp] <=> (3R)-3-Hydroxybutanoyl-[acyl-carrier protein]. (3R)-3-Hydroxybutanoyl-[acyl-carrier protein] + NADP+ <=> Acetoacetyl-[acp] + NADPH + H+ (R04533, EC 1.1.1.100). Catalysed by 3-oxoacyl-[acyl-carrier protein] reductase: AMYT_0237, fabG (AMYT_0364).
3. (3R)-3-Hydroxybutanoyl-[acyl-carrier protein] <=> But-2-enoyl-[acyl-carrier protein]. (3R)-3-Hydroxybutanoyl-[acyl-carrier protein] <=> But-2-enoyl-[acyl-carrier protein] + H2O (R04428, EC 4.2.1.59). Catalysed by 3-hydroxyacyl-[acyl-carrier-protein] dehydratase: AMYT_0241, fabZ (AMYT_2657).
4. But-2-enoyl-[acyl-carrier protein] <=> Butyryl-[acp]. Butyryl-[acp] + NAD+ <=> But-2-enoyl-[acyl-carrier protein] + NADH + H+ (R04429, EC 1.3.1.9). Catalysed by enoyl-[acyl-carrier protein] reductase I: fabI (AMYT_0299). Alternatively: Butyryl-[acp] + NADP+ <=> But-2-enoyl-[acyl-carrier protein] + NADPH + H+ (R04430, EC 1.3.1.10). Catalysed by enoyl-[acyl-carrier protein] reductase I: fabI.
5. Butyryl-[acp] + Malonyl-[acyl-carrier protein] <=> 3-Oxohexanoyl-[acp]. Butyryl-[acp] + Malonyl-[acyl-carrier protein] <=> 3-Oxohexanoyl-[acp] + CO2 + Acyl-carrier protein (R04952, EC 2.3.1.179, 2.3.1.41). Catalysed by 3-oxoacyl-[acyl-carrier-protein] synthase I: AMYT_0244; 3-oxoacyl-[acyl-carrier-protein] synthase II: fabF.
6. 3-Oxohexanoyl-[acp] <=> (3R)-3-Hydroxyhexanoyl-[acyl-carrier protein]. (3R)-3-Hydroxyhexanoyl-[acyl-carrier protein] + NADP+ <=> 3-Oxohexanoyl-[acp] + NADPH + H+ (R04953, EC 1.1.1.100). Catalysed by 3-oxoacyl-[acyl-carrier protein] reductase: AMYT_0237, fabG.
7. (3R)-3-Hydroxyhexanoyl-[acyl-carrier protein] <=> trans-Hex-2-enoyl-[acp]. (3R)-3-Hydroxyhexanoyl-[acyl-carrier protein] <=> trans-Hex-2-enoyl-[acp] + H2O (R04954, EC 4.2.1.59). Catalysed by 3-hydroxyacyl-[acyl-carrier-protein] dehydratase: AMYT_0241, fabZ.
8. trans-Hex-2-enoyl-[acp] <=> Hexanoyl-[acp]. Hexanoyl-[acp] + NAD+ <=> trans-Hex-2-enoyl-[acp] + NADH + H+ (R04955, EC 1.3.1.9). Catalysed by enoyl-[acyl-carrier protein] reductase I: fabI. Alternatively: Hexanoyl-[acp] + NADP+ <=> trans-Hex-2-enoyl-[acp] + NADPH + H+ (R04956, EC 1.3.1.10). Catalysed by enoyl-[acyl-carrier protein] reductase I: fabI.
9. Hexanoyl-[acp] + Malonyl-[acyl-carrier protein] <=> 3-Oxooctanoyl-[acp]. Hexanoyl-[acp] + Malonyl-[acyl-carrier protein] <=> 3-Oxooctanoyl-[acp] + CO2 + Acyl-carrier protein (R04957, EC 2.3.1.179, 2.3.1.41). Catalysed by 3-oxoacyl-[acyl-carrier-protein] synthase I: AMYT_0244; 3-oxoacyl-[acyl-carrier-protein] synthase II: fabF.
10. 3-Oxooctanoyl-[acp] <=> (3R)-3-Hydroxyoctanoyl-[acyl-carrier protein]. (3R)-3-Hydroxyoctanoyl-[acyl-carrier protein] + NADP+ <=> 3-Oxooctanoyl-[acp] + NADPH + H+ (R04536, EC 1.1.1.100). Catalysed by 3-oxoacyl-[acyl-carrier protein] reductase: AMYT_0237, fabG.
11. (3R)-3-Hydroxyoctanoyl-[acyl-carrier protein] <=> trans-Oct-2-enoyl-[acp]. (3R)-3-Hydroxyoctanoyl-[acyl-carrier protein] <=> trans-Oct-2-enoyl-[acp] + H2O (R04537, EC 4.2.1.59). Catalysed by 3-hydroxyacyl-[acyl-carrier-protein] dehydratase: AMYT_0241, fabZ.
12. trans-Oct-2-enoyl-[acp] <=> Octanoyl-[acp]. Octanoyl-[acp] + NAD+ <=> trans-Oct-2-enoyl-[acp] + NADH + H+ (R04958, EC 1.3.1.9). Catalysed by enoyl-[acyl-carrier protein] reductase I: fabI. Alternatively: Octanoyl-[acp] + NADP+ <=> trans-Oct-2-enoyl-[acp] + NADPH + H+ (R04959, EC 1.3.1.10). Catalysed by enoyl-[acyl-carrier protein] reductase I: fabI.
13. Octanoyl-[acp] + Malonyl-[acyl-carrier protein] <=> 3-Oxodecanoyl-[acp]. Octanoyl-[acp] + Malonyl-[acyl-carrier protein] <=> 3-Oxodecanoyl-[acp] + CO2 + Acyl-carrier protein (R04960, EC 2.3.1.179, 2.3.1.41). Catalysed by 3-oxoacyl-[acyl-carrier-protein] synthase I: AMYT_0244; 3-oxoacyl-[acyl-carrier-protein] synthase II: fabF.
14. 3-Oxodecanoyl-[acp] <=> (3R)-3-Hydroxydecanoyl-[acyl-carrier protein]. (3R)-3-Hydroxydecanoyl-[acyl-carrier protein] + NADP+ <=> 3-Oxodecanoyl-[acp] + NADPH (R04534, EC 1.1.1.100). Catalysed by 3-oxoacyl-[acyl-carrier protein] reductase: AMYT_0237, fabG.
15. (3R)-3-Hydroxydecanoyl-[acyl-carrier protein] <=> trans-Dec-2-enoyl-[acp]. (3R)-3-Hydroxydecanoyl-[acyl-carrier protein] <=> trans-Dec-2-enoyl-[acp] + H2O (R04535, EC 4.2.1.59). Catalysed by 3-hydroxyacyl-[acyl-carrier-protein] dehydratase: AMYT_0241, fabZ.
16. trans-Dec-2-enoyl-[acp] <=> Decanoyl-[acp]. Decanoyl-[acp] + NAD+ <=> trans-Dec-2-enoyl-[acp] + NADH + H+ (R04961, EC 1.3.1.9). Catalysed by enoyl-[acyl-carrier protein] reductase I: fabI. Alternatively: Decanoyl-[acp] + NADP+ <=> trans-Dec-2-enoyl-[acp] + NADPH + H+ (R04962, EC 1.3.1.10). Catalysed by enoyl-[acyl-carrier protein] reductase I: fabI.
17. Decanoyl-[acp] + Malonyl-[acyl-carrier protein] <=> 3-Oxododecanoyl-[acp]. Decanoyl-[acp] + Malonyl-[acyl-carrier protein] <=> 3-Oxododecanoyl-[acp] + CO2 + Acyl-carrier protein (R04963, EC 2.3.1.179, 2.3.1.41). Catalysed by 3-oxoacyl-[acyl-carrier-protein] synthase I: AMYT_0244; 3-oxoacyl-[acyl-carrier-protein] synthase II: fabF.
18. 3-Oxododecanoyl-[acp] <=> (3R)-3-Hydroxydodecanoyl-[acyl-carrier protein]. (3R)-3-Hydroxydodecanoyl-[acyl-carrier protein] + NADP+ <=> 3-Oxododecanoyl-[acp] + NADPH + H+ (R04964, EC 1.1.1.100). Catalysed by 3-oxoacyl-[acyl-carrier protein] reductase: AMYT_0237, fabG.
19. (3R)-3-Hydroxydodecanoyl-[acyl-carrier protein] <=> trans-Dodec-2-enoyl-[acp]. (3R)-3-Hydroxydodecanoyl-[acyl-carrier protein] <=> trans-Dodec-2-enoyl-[acp] + H2O (R04965, EC 4.2.1.59). Catalysed by 3-hydroxyacyl-[acyl-carrier-protein] dehydratase: AMYT_0241, fabZ.
20. trans-Dodec-2-enoyl-[acp] <=> Dodecanoyl-[acyl-carrier protein]. Dodecanoyl-[acyl-carrier protein] + NAD+ <=> trans-Dodec-2-enoyl-[acp] + NADH + H+ (R04724, EC 1.3.1.9). Catalysed by enoyl-[acyl-carrier protein] reductase I: fabI. Alternatively: Dodecanoyl-[acyl-carrier protein] + NADP+ <=> trans-Dodec-2-enoyl-[acp] + NADPH + H+ (R04725, EC 1.3.1.10). Catalysed by enoyl-[acyl-carrier protein] reductase I: fabI.
21. Dodecanoyl-[acyl-carrier protein] + Malonyl-[acyl-carrier protein] <=> 3-Oxotetradecanoyl-[acp]. Dodecanoyl-[acyl-carrier protein] + Malonyl-[acyl-carrier protein] <=> 3-Oxotetradecanoyl-[acp] + CO2 + Acyl-carrier protein (R04726, EC 2.3.1.179, 2.3.1.41). Catalysed by 3-oxoacyl-[acyl-carrier-protein] synthase I: AMYT_0244; 3-oxoacyl-[acyl-carrier-protein] synthase II: fabF.
22. 3-Oxotetradecanoyl-[acp] <=> (3R)-3-Hydroxytetradecanoyl-[acyl-carrier protein]. (3R)-3-Hydroxytetradecanoyl-[acyl-carrier protein] + NADP+ <=> 3-Oxotetradecanoyl-[acp] + NADPH + H+ (R04566, EC 1.1.1.100). Catalysed by 3-oxoacyl-[acyl-carrier protein] reductase: AMYT_0237, fabG.
23. (3R)-3-Hydroxytetradecanoyl-[acyl-carrier protein] <=> trans-Tetradec-2-enoyl-[acp]. (3R)-3-Hydroxytetradecanoyl-[acyl-carrier protein] <=> trans-Tetradec-2-enoyl-[acp] + H2O (R04568, EC 4.2.1.59). Catalysed by 3-hydroxyacyl-[acyl-carrier-protein] dehydratase: AMYT_0241, fabZ.
24. trans-Tetradec-2-enoyl-[acp] <=> Tetradecanoyl-[acp]. Tetradecanoyl-[acp] + NAD+ <=> trans-Tetradec-2-enoyl-[acp] + NADH + H+ (R04966, EC 1.3.1.9). Catalysed by enoyl-[acyl-carrier protein] reductase I: fabI. Alternatively: Tetradecanoyl-[acp] + NADP+ <=> trans-Tetradec-2-enoyl-[acp] + NADPH + H+ (R04967, EC 1.3.1.10). Catalysed by enoyl-[acyl-carrier protein] reductase I: fabI.
25. Tetradecanoyl-[acp] + Malonyl-[acyl-carrier protein] <=> 3-Oxohexadecanoyl-[acp]. Tetradecanoyl-[acp] + Malonyl-[acyl-carrier protein] <=> 3-Oxohexadecanoyl-[acp] + CO2 + Acyl-carrier protein (R04968, EC 2.3.1.179, 2.3.1.41). Catalysed by 3-oxoacyl-[acyl-carrier-protein] synthase I: AMYT_0244; 3-oxoacyl-[acyl-carrier-protein] synthase II: fabF.
26. 3-Oxohexadecanoyl-[acp] <=> (3R)-3-Hydroxypalmitoyl-[acyl-carrier protein]. (3R)-3-Hydroxypalmitoyl-[acyl-carrier protein] + NADP+ <=> 3-Oxohexadecanoyl-[acp] + NADPH + H+ (R04543, EC 1.1.1.100). Catalysed by 3-oxoacyl-[acyl-carrier protein] reductase: AMYT_0237, fabG.
27. (3R)-3-Hydroxypalmitoyl-[acyl-carrier protein] <=> trans-Hexadec-2-enoyl-[acp]. (3R)-3-Hydroxypalmitoyl-[acyl-carrier protein] <=> trans-Hexadec-2-enoyl-[acp] + H2O (R04544, EC 4.2.1.59). Catalysed by 3-hydroxyacyl-[acyl-carrier-protein] dehydratase: AMYT_0241, fabZ.
28. trans-Hexadec-2-enoyl-[acp] <=> Hexadecanoyl-[acp]. Hexadecanoyl-[acp] + NAD+ <=> trans-Hexadec-2-enoyl-[acp] + NADH + H+ (R04969, EC 1.3.1.9). Catalysed by enoyl-[acyl-carrier protein] reductase I: fabI. Alternatively: Hexadecanoyl-[acp] + NADP+ <=> trans-Hexadec-2-enoyl-[acp] + NADPH + H+ (R04970, EC 1.3.1.10). Catalysed by enoyl-[acyl-carrier protein] reductase I: fabI.

beta-Oxidation (module M00087, complete in this genome):
1. Palmitoyl-CoA <=> trans-Hexadec-2-enoyl-CoA. Palmitoyl-CoA + FAD <=> trans-Hexadec-2-enoyl-CoA + FADH2 (R01279, EC 1.3.99.-). Catalysed by acyl-CoA dehydrogenase: fadE (AMYT_1204).
2. trans-Hexadec-2-enoyl-CoA <=> (S)-3-Hydroxyhexadecanoyl-CoA. (S)-3-Hydroxyhexadecanoyl-CoA <=> trans-Hexadec-2-enoyl-CoA + H2O (R04738, EC 4.2.1.17). Catalysed by 3-hydroxyacyl-CoA dehydrogenase / enoyl-CoA hydratase / 3-hydroxybutyryl-CoA epimerase: fadJ (AMYT_1205).
3. (S)-3-Hydroxyhexadecanoyl-CoA <=> 3-Oxopalmitoyl-CoA. (S)-3-Hydroxyhexadecanoyl-CoA + NAD+ <=> 3-Oxopalmitoyl-CoA + NADH + H+ (R04737, EC 1.1.1.35). Catalysed by 3-hydroxyacyl-CoA dehydrogenase / enoyl-CoA hydratase / 3-hydroxybutyryl-CoA epimerase: fadJ.
4. 3-Oxopalmitoyl-CoA <=> Tetradecanoyl-CoA + Acetyl-CoA. Tetradecanoyl-CoA + Acetyl-CoA <=> CoA + 3-Oxopalmitoyl-CoA (R03991, EC 2.3.1.16). Catalysed by acetyl-CoA acyltransferase: fadI (AMYT_1206).
5. Tetradecanoyl-CoA <=> trans-Tetradec-2-enoyl-CoA. Tetradecanoyl-CoA + FAD <=> trans-Tetradec-2-enoyl-CoA + FADH2 (R03990, EC 1.3.99.-). Catalysed by acyl-CoA dehydrogenase: fadE.
6. trans-Tetradec-2-enoyl-CoA <=> (S)-3-Hydroxytetradecanoyl-CoA. (S)-3-Hydroxytetradecanoyl-CoA <=> trans-Tetradec-2-enoyl-CoA + H2O (R04740, EC 4.2.1.17). Catalysed by 3-hydroxyacyl-CoA dehydrogenase / enoyl-CoA hydratase / 3-hydroxybutyryl-CoA epimerase: fadJ.
7. (S)-3-Hydroxytetradecanoyl-CoA <=> 3-Oxotetradecanoyl-CoA. (S)-3-Hydroxytetradecanoyl-CoA + NAD+ <=> 3-Oxotetradecanoyl-CoA + NADH (R04739, EC 1.1.1.35). Catalysed by 3-hydroxyacyl-CoA dehydrogenase / enoyl-CoA hydratase / 3-hydroxybutyryl-CoA epimerase: fadJ.
8. 3-Oxotetradecanoyl-CoA <=> Lauroyl-CoA + Acetyl-CoA. Lauroyl-CoA + Acetyl-CoA <=> CoA + 3-Oxotetradecanoyl-CoA (R03858, EC 2.3.1.16). Catalysed by acetyl-CoA acyltransferase: fadI.
9. Lauroyl-CoA <=> 2-trans-Dodecenoyl-CoA. Lauroyl-CoA + FAD <=> 2-trans-Dodecenoyl-CoA + FADH2 (R03857, EC 1.3.99.-). Catalysed by acyl-CoA dehydrogenase: fadE.
10. 2-trans-Dodecenoyl-CoA <=> (S)-3-Hydroxydodecanoyl-CoA. (S)-3-Hydroxydodecanoyl-CoA <=> 2-trans-Dodecenoyl-CoA + H2O (R04170, EC 4.2.1.17). Catalysed by 3-hydroxyacyl-CoA dehydrogenase / enoyl-CoA hydratase / 3-hydroxybutyryl-CoA epimerase: fadJ.
11. (S)-3-Hydroxydodecanoyl-CoA <=> 3-Oxododecanoyl-CoA. (S)-3-Hydroxydodecanoyl-CoA + NAD+ <=> 3-Oxododecanoyl-CoA + NADH + H+ (R04741, EC 1.1.1.35). Catalysed by 3-hydroxyacyl-CoA dehydrogenase / enoyl-CoA hydratase / 3-hydroxybutyryl-CoA epimerase: fadJ.
12. 3-Oxododecanoyl-CoA <=> Decanoyl-CoA + Acetyl-CoA. Decanoyl-CoA + Acetyl-CoA <=> CoA + 3-Oxododecanoyl-CoA (R04742, EC 2.3.1.16). Catalysed by acetyl-CoA acyltransferase: fadI.
13. Decanoyl-CoA <=> trans-Dec-2-enoyl-CoA. Decanoyl-CoA + FAD <=> trans-Dec-2-enoyl-CoA + FADH2 (R04754, EC 1.3.99.-). Catalysed by acyl-CoA dehydrogenase: fadE.
14. trans-Dec-2-enoyl-CoA <=> (S)-Hydroxydecanoyl-CoA. (S)-Hydroxydecanoyl-CoA <=> trans-Dec-2-enoyl-CoA + H2O (R04744, EC 4.2.1.17). Catalysed by 3-hydroxyacyl-CoA dehydrogenase / enoyl-CoA hydratase / 3-hydroxybutyryl-CoA epimerase: fadJ.
15. (S)-Hydroxydecanoyl-CoA <=> 3-Oxodecanoyl-CoA. Reaction R04743. No gene is listed for this step.
16. 3-Oxodecanoyl-CoA <=> Octanoyl-CoA + Acetyl-CoA. Octanoyl-CoA + Acetyl-CoA <=> CoA + 3-Oxodecanoyl-CoA (R03778, EC 2.3.1.16). Catalysed by acetyl-CoA acyltransferase: fadI.
17. Octanoyl-CoA <=> trans-Oct-2-enoyl-CoA. Octanoyl-CoA + FAD <=> trans-Oct-2-enoyl-CoA + FADH2 (R03777, EC 1.3.99.-). Catalysed by acyl-CoA dehydrogenase: fadE.
18. trans-Oct-2-enoyl-CoA <=> (S)-3-Hydroxyoctanoyl-CoA. (S)-3-Hydroxyoctanoyl-CoA <=> trans-Oct-2-enoyl-CoA + H2O (R04746, EC 4.2.1.17). Catalysed by 3-hydroxyacyl-CoA dehydrogenase / enoyl-CoA hydratase / 3-hydroxybutyryl-CoA epimerase: fadJ.
19. (S)-3-Hydroxyoctanoyl-CoA <=> 3-Oxooctanoyl-CoA. (S)-3-Hydroxyoctanoyl-CoA + NAD+ <=> 3-Oxooctanoyl-CoA + NADH + H+ (R04745, EC 1.1.1.35). Catalysed by 3-hydroxyacyl-CoA dehydrogenase / enoyl-CoA hydratase / 3-hydroxybutyryl-CoA epimerase: fadJ.
20. 3-Oxooctanoyl-CoA <=> Hexanoyl-CoA + Acetyl-CoA. Hexanoyl-CoA + Acetyl-CoA <=> CoA + 3-Oxooctanoyl-CoA (R04747, EC 2.3.1.16). Catalysed by acetyl-CoA acyltransferase: fadI.
21. Hexanoyl-CoA <=> trans-Hex-2-enoyl-CoA. Hexanoyl-CoA + FAD <=> trans-Hex-2-enoyl-CoA + FADH2 (R04751, EC 1.3.99.-). Catalysed by acyl-CoA dehydrogenase: fadE.
22. trans-Hex-2-enoyl-CoA <=> (S)-Hydroxyhexanoyl-CoA. (S)-Hydroxyhexanoyl-CoA <=> trans-Hex-2-enoyl-CoA + H2O (R04749, EC 4.2.1.17). Catalysed by 3-hydroxyacyl-CoA dehydrogenase / enoyl-CoA hydratase / 3-hydroxybutyryl-CoA epimerase: fadJ.
23. (S)-Hydroxyhexanoyl-CoA <=> 3-Oxohexanoyl-CoA. (S)-Hydroxyhexanoyl-CoA + NAD+ <=> 3-Oxohexanoyl-CoA + NADH + H+ (R04748, EC 1.1.1.35). Catalysed by 3-hydroxyacyl-CoA dehydrogenase / enoyl-CoA hydratase / 3-hydroxybutyryl-CoA epimerase: fadJ.
24. 3-Oxohexanoyl-CoA <=> Butanoyl-CoA + Acetyl-CoA. Acetyl-CoA + Butanoyl-CoA <=> CoA + 3-Oxohexanoyl-CoA (R01177, EC 2.3.1.16, 2.3.1.9). Catalysed by acetyl-CoA C-acetyltransferase: fadI.
25. Butanoyl-CoA <=> Crotonoyl-CoA. Butanoyl-CoA + FAD <=> FADH2 + Crotonoyl-CoA (R01175, EC 1.3.99.-). Catalysed by acyl-CoA dehydrogenase: fadE.
26. Crotonoyl-CoA <=> (S)-3-Hydroxybutanoyl-CoA. (S)-3-Hydroxybutanoyl-CoA <=> Crotonoyl-CoA + H2O (R03026, EC 4.2.1.17). Catalysed by 3-hydroxyacyl-CoA dehydrogenase / enoyl-CoA hydratase / 3-hydroxybutyryl-CoA epimerase: fadJ.
27. (S)-3-Hydroxybutanoyl-CoA <=> Acetoacetyl-CoA. (S)-3-Hydroxybutanoyl-CoA + NAD+ <=> Acetoacetyl-CoA + NADH + H+ (R01975, EC 1.1.1.35). Catalysed by 3-hydroxyacyl-CoA dehydrogenase / enoyl-CoA hydratase / 3-hydroxybutyryl-CoA epimerase: fadJ.
28. Acetoacetyl-CoA <=> Acetyl-CoA. 2 Acetyl-CoA <=> CoA + Acetoacetyl-CoA (R00238, EC 2.3.1.16, 2.3.1.9). Catalysed by acetyl-CoA C-acetyltransferase: fadI.

Valine/isoleucine biosynthesis, pyruvate => valine / 2-oxobutanoate => isoleucine (module M00019, complete in this genome):
1. Pyruvate <=> (S)-2-Acetolactate. (S)-2-Acetolactate + CO2 <=> 2 Pyruvate (R00226, EC 2.2.1.6). Catalysed by acetolactate synthase I/II/III large subunit: ilvI (AMYT_1499), als (AMYT_2359); acetolactate synthase I/III small subunit: ilvH (AMYT_1498).
2. (S)-2-Acetolactate <=> 3-Hydroxy-3-methyl-2-oxobutanoic acid (R05071, EC 1.1.1.86). Catalysed by ketol-acid reductoisomerase: ilvC (AMYT_2446).
3. 3-Hydroxy-3-methyl-2-oxobutanoic acid => (R)-2,3-Dihydroxy-3-methylbutanoate. (R)-2,3-Dihydroxy-3-methylbutanoate + NADP+ <=> 3-Hydroxy-3-methyl-2-oxobutanoic acid + NADPH + H+ (R04440, EC 1.1.1.86). Catalysed by ketol-acid reductoisomerase: ilvC.
  Alternative to steps 2-3: (S)-2-Acetolactate => (R)-2,3-Dihydroxy-3-methylbutanoate. (R)-2,3-Dihydroxy-3-methylbutanoate + NADP+ <=> (S)-2-Acetolactate + NADPH + H+ (R04439, EC 1.1.1.86). Catalysed by ketol-acid reductoisomerase: ilvC.
4. (R)-2,3-Dihydroxy-3-methylbutanoate <=> 3-Methyl-2-oxobutanoic acid. (R)-2,3-Dihydroxy-3-methylbutanoate <=> 3-Methyl-2-oxobutanoic acid + H2O (R04441, EC 4.2.1.9). Catalysed by dihydroxy-acid dehydratase: ilvD (AMYT_2543).
5. 3-Methyl-2-oxobutanoic acid <=> L-Valine. L-Valine + 2-Oxoglutarate <=> 3-Methyl-2-oxobutanoic acid + L-Glutamate (R01214, EC 2.6.1.42). Catalysed by branched-chain amino acid aminotransferase: ilvE (AMYT_0168).
6. New starting compound: 2-Oxobutanoate <=> (S)-2-Aceto-2-hydroxybutanoate. Pyruvate + 2-Oxobutanoate <=> (S)-2-Aceto-2-hydroxybutanoate + CO2 (R08648, EC 2.2.1.6). Catalysed by acetolactate synthase I/II/III large subunit: ilvI, als; acetolactate synthase I/III small subunit: ilvH.
7. (S)-2-Aceto-2-hydroxybutanoate <=> (R)-3-Hydroxy-3-methyl-2-oxopentanoate (R05069, EC 1.1.1.86). Catalysed by ketol-acid reductoisomerase: ilvC.
8. (R)-3-Hydroxy-3-methyl-2-oxopentanoate => (R)-2,3-Dihydroxy-3-methylpentanoate. (R)-2,3-Dihydroxy-3-methylpentanoate + NADP+ <=> (R)-3-Hydroxy-3-methyl-2-oxopentanoate + NADPH + H+ (R05068, EC 1.1.1.86). Catalysed by ketol-acid reductoisomerase: ilvC.
9. (R)-2,3-Dihydroxy-3-methylpentanoate <=> (S)-3-Methyl-2-oxopentanoic acid. (R)-2,3-Dihydroxy-3-methylpentanoate <=> (S)-3-Methyl-2-oxopentanoic acid + H2O (R05070, EC 4.2.1.9). Catalysed by dihydroxy-acid dehydratase: ilvD.
10. (S)-3-Methyl-2-oxopentanoic acid <=> L-Isoleucine. L-Isoleucine + 2-Oxoglutarate <=> (S)-3-Methyl-2-oxopentanoic acid + L-Glutamate (R02199, EC 2.6.1.42). Catalysed by branched-chain amino acid aminotransferase: ilvE.

Histidine biosynthesis, PRPP => histidine (module M00026, complete in this genome):
1. 5-Phospho-alpha-D-ribose 1-diphosphate <=> 1-(5-Phospho-D-ribosyl)-ATP. 1-(5-Phospho-D-ribosyl)-ATP + Diphosphate <=> ATP + 5-Phospho-alpha-D-ribose 1-diphosphate (R01071, EC 2.4.2.17). Catalysed by ATP phosphoribosyltransferase: hisG(S) (AMYT_0398).
2. 1-(5-Phospho-D-ribosyl)-ATP <=> Phosphoribosyl-AMP. 1-(5-Phospho-D-ribosyl)-ATP + H2O <=> Phosphoribosyl-AMP + Diphosphate (R04035, EC 3.6.1.31). Catalysed by phosphoribosyl-AMP cyclohydrolase / phosphoribosyl-ATP pyrophosphohydrolase: hisIE (AMYT_0165).
3. Phosphoribosyl-AMP <=> 5-(5-Phospho-D-ribosylaminoformimino)-1-(5-phosphoribosyl)-imidazole-4-carboxamide. Phosphoribosyl-AMP + H2O <=> 5-(5-Phospho-D-ribosylaminoformimino)-1-(5-phosphoribosyl)-imidazole-4-carboxamide (R04037, EC 3.5.4.19). Catalysed by phosphoribosyl-AMP cyclohydrolase / phosphoribosyl-ATP pyrophosphohydrolase: hisIE.
4. 5-(5-Phospho-D-ribosylaminoformimino)-1-(5-phosphoribosyl)-imidazole-4-carboxamide <=> N-(5'-Phospho-D-1'-ribulosylformimino)-5-amino-1-(5''-phospho-D-ribosyl)-4-imidazolecarboxamide (R04640, EC 5.3.1.16). Catalysed by phosphoribosylformimino-5-aminoimidazole carboxamide ribotide isomerase: hisA (AMYT_0579).
5. N-(5'-Phospho-D-1'-ribulosylformimino)-5-amino-1-(5''-phospho-D-ribosyl)-4-imidazolecarboxamide <=> D-erythro-1-(Imidazol-4-yl)glycerol 3-phosphate. N-(5'-Phospho-D-1'-ribulosylformimino)-5-amino-1-(5''-phospho-D-ribosyl)-4-imidazolecarboxamide + L-Glutamine <=> D-erythro-1-(Imidazol-4-yl)glycerol 3-phosphate + 1-(5'-Phosphoribosyl)-5-amino-4-imidazolecarboxamide + L-Glutamate (R04558, EC 4.3.2.10). Catalysed by imidazole glycerol-phosphate synthase subunit HisF: hisF (AMYT_0052), wbuZ (AMYT_0908); imidazole glycerol-phosphate synthase subunit HisH: hisH (AMYT_0581), wbuY (AMYT_0907).
6. D-erythro-1-(Imidazol-4-yl)glycerol 3-phosphate <=> 3-(Imidazol-4-yl)-2-oxopropyl phosphate. D-erythro-1-(Imidazol-4-yl)glycerol 3-phosphate <=> 3-(Imidazol-4-yl)-2-oxopropyl phosphate + H2O (R03457, EC 4.2.1.19). Catalysed by imidazoleglycerol-phosphate dehydratase: hisB (AMYT_1725).
7. 3-(Imidazol-4-yl)-2-oxopropyl phosphate <=> L-Histidinol phosphate. L-Histidinol phosphate + 2-Oxoglutarate <=> 3-(Imidazol-4-yl)-2-oxopropyl phosphate + L-Glutamate (R03243, EC 2.6.1.9). Catalysed by histidinol-phosphate aminotransferase: hisC (AMYT_0303).
8. L-Histidinol phosphate <=> L-Histidinol. L-Histidinol phosphate + H2O <=> L-Histidinol + Orthophosphate (R03013, EC 3.1.3.15). Catalysed by histidinol-phosphatase (PHP family): hisJ (AMYT_2308).
9. L-Histidinol <=> L-Histidinal. L-Histidinol + NAD+ <=> L-Histidinal + NADH + H+ (R03012, EC 1.1.1.23). Catalysed by histidinol dehydrogenase: hisD (AMYT_0485).
10. L-Histidinal <=> L-Histidine. L-Histidinal + H2O + NAD+ <=> L-Histidine + NADH + H+ (R01163, EC 1.1.1.23). Catalysed by histidinol dehydrogenase: hisD.

Lysine biosynthesis, succinyl-DAP pathway, aspartate => lysine (module M00016, complete in this genome):
1. L-Aspartate <=> 4-Phospho-L-aspartate. ATP + L-Aspartate <=> ADP + 4-Phospho-L-aspartate (R00480, EC 2.7.2.4). Catalysed by aspartate kinase: lysC (AMYT_1473), AMYT_1659.
2. 4-Phospho-L-aspartate <=> L-Aspartate 4-semialdehyde. L-Aspartate 4-semialdehyde + Orthophosphate + NADP+ <=> 4-Phospho-L-aspartate + NADPH + H+ (R02291, EC 1.2.1.11). Catalysed by aspartate-semialdehyde dehydrogenase: asd (AMYT_1946).
3. L-Aspartate 4-semialdehyde <=> (2S,4S)-4-Hydroxy-2,3,4,5-tetrahydrodipicolinate. L-Aspartate 4-semialdehyde + Pyruvate <=> (2S,4S)-4-Hydroxy-2,3,4,5-tetrahydrodipicolinate + H2O (R10147, EC 4.3.3.7). Catalysed by 4-hydroxy-tetrahydrodipicolinate synthase: dapA (AMYT_1853).
4. (2S,4S)-4-Hydroxy-2,3,4,5-tetrahydrodipicolinate <=> 2,3,4,5-Tetrahydrodipicolinate. 2,3,4,5-Tetrahydrodipicolinate + NAD+ + H2O <=> (2S,4S)-4-Hydroxy-2,3,4,5-tetrahydrodipicolinate + NADH + H+ (R04198, EC 1.17.1.8). Catalysed by 4-hydroxy-tetrahydrodipicolinate reductase: dapB (AMYT_0319). Alternatively: 2,3,4,5-Tetrahydrodipicolinate + NADP+ + H2O <=> (2S,4S)-4-Hydroxy-2,3,4,5-tetrahydrodipicolinate + NADPH + H+ (R04199, EC 1.17.1.8). Catalysed by 4-hydroxy-tetrahydrodipicolinate reductase: dapB.
5. 2,3,4,5-Tetrahydrodipicolinate <=> N-Succinyl-2-L-amino-6-oxoheptanedioate. Succinyl-CoA + 2,3,4,5-Tetrahydrodipicolinate + H2O <=> CoA + N-Succinyl-2-L-amino-6-oxoheptanedioate (R04365, EC 2.3.1.117). Catalysed by 2,3,4,5-tetrahydropyridine-2,6-dicarboxylate N-succinyltransferase: dapD (AMYT_1254).
6. N-Succinyl-2-L-amino-6-oxoheptanedioate <=> N-Succinyl-LL-2,6-diaminoheptanedioate. N-Succinyl-LL-2,6-diaminoheptanedioate + 2-Oxoglutarate <=> N-Succinyl-2-L-amino-6-oxoheptanedioate + L-Glutamate (R04475, EC 2.6.1.17). Catalysed by acetylornithine/N-succinyldiaminopimelate aminotransferase: argD (AMYT_2411).
7. N-Succinyl-LL-2,6-diaminoheptanedioate <=> LL-2,6-Diaminoheptanedioate. N-Succinyl-LL-2,6-diaminoheptanedioate + H2O <=> Succinate + LL-2,6-Diaminoheptanedioate (R02734, EC 3.5.1.18). Catalysed by succinyl-diaminopimelate desuccinylase: dapE (AMYT_1320).
8. LL-2,6-Diaminoheptanedioate <=> meso-2,6-Diaminoheptanedioate (R02735, EC 5.1.1.7). Catalysed by diaminopimelate epimerase: dapF (AMYT_0147).
9. meso-2,6-Diaminoheptanedioate <=> L-Lysine. meso-2,6-Diaminoheptanedioate <=> L-Lysine + CO2 (R00451, EC 4.1.1.20). Catalysed by diaminopimelate decarboxylase: lysA (AMYT_0300).

Methionine biosynthesis, aspartate => homoserine => methionine (module M00017, complete in this genome):
1. L-Aspartate <=> 4-Phospho-L-aspartate. Reaction R00480 (lysC, AMYT_1659), as in step 1 of module M00016.
2. 4-Phospho-L-aspartate <=> L-Aspartate 4-semialdehyde. Reaction R02291 (asd), as in step 2 of module M00016.
3. L-Aspartate 4-semialdehyde <=> L-Homoserine. L-Homoserine + NAD+ <=> L-Aspartate 4-semialdehyde + NADH + H+ (R01773, EC 1.1.1.3). Catalysed by homoserine dehydrogenase: hom (AMYT_0104). Alternatively: L-Homoserine + NADP+ <=> L-Aspartate 4-semialdehyde + NADPH + H+ (R01775, EC 1.1.1.3). Catalysed by homoserine dehydrogenase: hom.
4. L-Homoserine <=> O-Succinyl-L-homoserine. Succinyl-CoA + L-Homoserine <=> CoA + O-Succinyl-L-homoserine (R01777, EC 2.3.1.46). Catalysed by homoserine O-acetyltransferase/O-succinyltransferase: metX (AMYT_1294).
5. O-Succinyl-L-homoserine <=> L-Cystathionine. O-Succinyl-L-homoserine + L-Cysteine <=> L-Cystathionine + Succinate (R03260, EC 2.5.1.48). Catalysed by cystathionine gamma-synthase: AMYT_0742.
6. From the product of step 3: L-Homoserine <=> O-Phospho-L-homoserine. ATP + L-Homoserine <=> ADP + O-Phospho-L-homoserine (R01771, EC 2.7.1.39). Catalysed by homoserine kinase: thrB (AMYT_0347); homoserine kinase type II: AMYT_1550.
7. O-Phospho-L-homoserine <=> L-Cystathionine. Reaction R13363. No gene is listed for this step.
8. L-Cystathionine <=> L-Homocysteine. L-Cystathionine + H2O <=> L-Homocysteine + Ammonia + Pyruvate (R01286, EC 4.4.1.13). Catalysed by cysteine-S-conjugate beta-lyase: metC (AMYT_0743); cysteine-S-conjugate beta-lyase: AMYT_2332.
9. L-Homocysteine <=> L-Methionine. 5-Methyltetrahydrofolate + L-Homocysteine <=> Tetrahydrofolate + L-Methionine (R00946, EC 2.1.1.13). Catalysed by 5-methyltetrahydrofolate--homocysteine methyltransferase: metH (AMYT_0170). Alternatively: 5-Methyltetrahydropteroyltri-L-glutamate + L-Homocysteine <=> Tetrahydropteroyltri-L-glutamate + L-Methionine (R04405, EC 2.1.1.14). Catalysed by 5-methyltetrahydropteroyltriglutamate--homocysteine methyltransferase: metE (AMYT_1798).

Heme biosynthesis, plants and bacteria, glutamate => heme (module M00121, complete in this genome):
1. L-Glutamate <=> L-Glutamyl-tRNA(Glu). tRNA(Glu) + L-Glutamate + ATP <=> L-Glutamyl-tRNA(Glu) + Diphosphate + AMP (R05578, EC 6.1.1.17). Catalysed by glutamyl-tRNA synthetase: gltX2 (AMYT_0048), gltX1 (AMYT_1465).
2. L-Glutamyl-tRNA(Glu) <=> (S)-4-Amino-5-oxopentanoate. L-Glutamyl-tRNA(Glu) + NADPH + H+ <=> (S)-4-Amino-5-oxopentanoate + tRNA(Glu) + NADP+ (R04109, EC 1.2.1.70). Catalysed by glutamyl-tRNA reductase: hemA (AMYT_0488).
3. (S)-4-Amino-5-oxopentanoate <=> 5-Aminolevulinate. 5-Aminolevulinate <=> (S)-4-Amino-5-oxopentanoate (R02272, EC 5.4.3.8). Catalysed by glutamate-1-semialdehyde 2,1-aminomutase: hemL (AMYT_1267).
4. 5-Aminolevulinate <=> Porphobilinogen. 2 5-Aminolevulinate <=> Porphobilinogen + 2 H2O (R00036, EC 4.2.1.24). Catalysed by porphobilinogen synthase: hemB (AMYT_1434).
5. Porphobilinogen <=> Hydroxymethylbilane. 4 Porphobilinogen + H2O <=> Hydroxymethylbilane + 4 Ammonia (R00084, EC 2.5.1.61). Catalysed by hydroxymethylbilane synthase: hemC (AMYT_2387).
6. Hydroxymethylbilane <=> Uroporphyrinogen III. Hydroxymethylbilane <=> Uroporphyrinogen III + H2O (R03165, EC 4.2.1.75). Catalysed by uroporphyrinogen-III synthase: hemD (AMYT_1493).
7. Uroporphyrinogen III <=> Coproporphyrinogen III. Uroporphyrinogen III <=> Coproporphyrinogen III + 4 CO2 (R03197, EC 4.1.1.37). Catalysed by uroporphyrinogen decarboxylase: hemE (AMYT_1944).
8. Coproporphyrinogen III <=> Protoporphyrinogen IX. Coproporphyrinogen III + 2 S-Adenosyl-L-methionine <=> Protoporphyrinogen IX + 2 CO2 + 2 L-Methionine + 2 5'-Deoxyadenosine (R06895, EC 1.3.98.3). Catalysed by oxygen-independent coproporphyrinogen III oxidase: hemN1 (AMYT_1424).
9. Protoporphyrinogen IX <=> Protoporphyrin. Protoporphyrinogen IX + 3 Acceptor <=> Protoporphyrin + 3 Reduced acceptor (R12605, EC 1.3.99.-). Catalysed by protoporphyrinogen IX oxidase: AMYT_0058.
10. Protoporphyrin <=> Heme. Protoporphyrin + Fe2+ <=> Heme + 2 H+ (R00310, EC 4.98.1.1). Catalysed by protoporphyrin/coproporphyrin ferrochelatase: hemH (AMYT_0643).

Deoxyribonucleotide biosynthesis, ADP/GDP/CDP/UDP => dATP/dGTP/dCTP/dUTP (module M00053, complete in this genome):
1. ADP <=> dADP. dADP + Thioredoxin disulfide + H2O <=> Thioredoxin + ADP (R02017, EC 1.17.4.1). Catalysed by ribonucleoside-diphosphate reductase alpha chain: nrdA (AMYT_0025); ribonucleoside-diphosphate reductase beta chain: nrdB (AMYT_0026).
2. dADP <=> dATP. ATP + dADP <=> ADP + dATP (R01137, EC 2.7.4.6). Catalysed by nucleoside-diphosphate kinase: ndk (AMYT_2396).
3. New starting compound: GDP <=> dGDP. dGDP + Thioredoxin disulfide + H2O <=> GDP + Thioredoxin (R02019, EC 1.17.4.1). Catalysed by ribonucleoside-diphosphate reductase alpha chain: nrdA; ribonucleoside-diphosphate reductase beta chain: nrdB.
4. dGDP <=> dGTP. ATP + dGDP <=> ADP + dGTP (R01857, EC 2.7.4.6). Catalysed by nucleoside-diphosphate kinase: ndk.
5. New starting compound: CDP <=> dCDP. dCDP + Thioredoxin disulfide + H2O <=> Thioredoxin + CDP (R02024, EC 1.17.4.1). Catalysed by ribonucleoside-diphosphate reductase alpha chain: nrdA; ribonucleoside-diphosphate reductase beta chain: nrdB.
6. dCDP <=> dCTP. ATP + dCDP <=> ADP + dCTP (R02326, EC 2.7.4.6). Catalysed by nucleoside-diphosphate kinase: ndk.
7. New starting compound: UDP <=> dUDP. dUDP + Thioredoxin disulfide + H2O <=> Thioredoxin + UDP (R02018, EC 1.17.4.1). Catalysed by ribonucleoside-diphosphate reductase alpha chain: nrdA; ribonucleoside-diphosphate reductase beta chain: nrdB.
8. dUDP <=> dUTP. ATP + dUDP <=> ADP + dUTP (R02331, EC 2.7.4.6). Catalysed by nucleoside-diphosphate kinase: ndk.

Gluconeogenesis, oxaloacetate => fructose-6P (module M00003, complete in this genome):
1. Oxaloacetate <=> Phosphoenolpyruvate. ATP + Oxaloacetate <=> ADP + Phosphoenolpyruvate + CO2 (R00341, EC 4.1.1.49). Catalysed by phosphoenolpyruvate carboxykinase (ATP): pckA (AMYT_1452).
2. Phosphoenolpyruvate <=> 2-Phospho-D-glycerate. 2-Phospho-D-glycerate <=> Phosphoenolpyruvate + H2O (R00658, EC 4.2.1.11). Catalysed by enolase 1/2/3: eno (AMYT_2622).
3. 2-Phospho-D-glycerate <=> 3-Phospho-D-glycerate (R01518, EC 5.4.2.12). Catalysed by 2,3-bisphosphoglycerate-independent phosphoglycerate mutase: pgm (AMYT_2303).
4. 3-Phospho-D-glycerate <=> 3-Phospho-D-glyceroyl phosphate. ATP + 3-Phospho-D-glycerate <=> ADP + 3-Phospho-D-glyceroyl phosphate (R01512, EC 2.7.2.3). Catalysed by phosphoglycerate kinase: pgk (AMYT_0297).
5. 3-Phospho-D-glyceroyl phosphate <=> D-Glyceraldehyde 3-phosphate. D-Glyceraldehyde 3-phosphate + Orthophosphate + NAD+ <=> 3-Phospho-D-glyceroyl phosphate + NADH + H+ (R01061, EC 1.2.1.12). Catalysed by glyceraldehyde 3-phosphate dehydrogenase (phosphorylating): gapA (AMYT_0296).
6. D-Glyceraldehyde 3-phosphate <=> Glycerone phosphate (R01015, EC 5.3.1.1). Catalysed by triosephosphate isomerase (TIM): tpiA (AMYT_0298).
7. Glycerone phosphate + D-Glyceraldehyde 3-phosphate <=> D-Fructose 1,6-bisphosphate. D-Fructose 1,6-bisphosphate <=> Glycerone phosphate + D-Glyceraldehyde 3-phosphate (R01068, EC 4.1.2.13). Catalysed by fructose-bisphosphate aldolase, class II: fbaA (AMYT_0479).
8. D-Fructose 1,6-bisphosphate <=> D-Fructose 6-phosphate. D-Fructose 1,6-bisphosphate + H2O <=> D-Fructose 6-phosphate + Orthophosphate (R00762, EC 3.1.3.11). Catalysed by fructose-1,6-bisphosphatase I: fbp (AMYT_1460).

PreQ1 biosynthesis, GTP => 7-Aminomethyl-7-deazaguanine (module M00988, complete in this genome):
1. GTP <=> Formamidopyrimidine nucleoside triphosphate. GTP + H2O <=> Formamidopyrimidine nucleoside triphosphate (R00428, EC 3.5.4.16). Catalysed by GTP cyclohydrolase IA: folE (AMYT_2103); GTP cyclohydrolase I: AMYT_2240.
2. Formamidopyrimidine nucleoside triphosphate <=> 2,5-Diaminopyrimidine nucleoside triphosphate. Formamidopyrimidine nucleoside triphosphate + H2O <=> 2,5-Diaminopyrimidine nucleoside triphosphate + Formate (R05046, EC 3.5.4.16). Catalysed by GTP cyclohydrolase IA: folE; GTP cyclohydrolase I: AMYT_2240.
